output (mishakula-group/BioEMMA_article): L-lyxose degradation
Organism: an organism or community that the file does not name
5 reactions and 7 genes.

1. ATP:L-xylulose 5-phosphotransferase, EC 2.7.1.53
   ATP + L-Lyxulose => H+ + ADP + L-Xylulose 5-phosphate  (cytosol)
   Genes: BJKHBEAE_02973

2. L-ribulose-5-phosphate 3-epimerase, EC 5.1.3.22
   L-ribulose-5-phosphate <=> L-Xylulose 5-phosphate  (cytosol)
   Genes: BJKHBEAE_02837 or BJKHBEAE_02971

3. L-lyxose aldose-ketose-isomerase, EC 5.3.1.-
   L-Lyxulose <=> L-Lyxose  (cytosol)
   Genes: BJKHBEAE_03199

4. L-ribulose-5-phosphate 4-epimerase, EC 5.1.3.4
   L-ribulose-5-phosphate <=> D-Xylulose5-phosphate  (cytosol)
   Genes: BJKHBEAE_01555 or BJKHBEAE_02836 or BJKHBEAE_02970

5. ATP:3-dehydro-L-gulonate 6-phosphotransferase, EC 2.7.1.53
   ATP + 3-Dehydro-L-gulonate => H+ + ADP + 3-keto-L-gulonate-6-phosphate  (cytosol)
   Genes: BJKHBEAE_02973

Genes: BJKHBEAE_02973, BJKHBEAE_03199, BJKHBEAE_02837, BJKHBEAE_02971, BJKHBEAE_01555, BJKHBEAE_02836, BJKHBEAE_02970